Cardiolipin Biosynthesis CL(8:0/10:0/12:0/17:0) (SMP0226186)

Organism: Homo sapiens
Category: Metabolite Pathway / Metabolic

Reactions among these elements:
1. Dihydroxyacetone phosphate + NADH => Glycerol 3-phosphate + NAD; enzyme: Glycerol-3-phosphate dehydrogenase [NAD(+)], cytoplasmic (GPD1)
2. Octanoyl-CoA + Glycerol 3-phosphate => Coenzyme A + LysoPA(8:0/0:0); enzyme: Glycerol-3-phosphate acyltransferase (GPAM)

Proteins:
Glycerol-3-phosphate dehydrogenase [NAD(+)], cytoplasmic (GPD1, P21695); 1-Acyl-sn-glycerol-3-phosphate acyltransferase epsilon (AGPAT5, Q9NUQ2); Phosphatidate cytidylyltransferase 2 (CDS2, O95674); CDP-diacylglycerol--glycerol-3-phosphate 3-phosphatidyltransferase, mitochondrial (PGS1, Q32NB8); Phosphatidylglycerophosphatase and protein-tyrosine phosphatase 1 (PTPMT1, Q8WUK0); Cardiolipin synthase (CRLS1, Q9UJA2); Glycerol-3-phosphate acyltransferase

Genes in the diagram:
GPAM

Metabolites:
Coenzyme A; Cytidine monophosphate; Cytidine triphosphate; Decanoyl-CoA; Dihydroxyacetone phosphate; Glycerol 3-phosphate; Hydrogen Ion; LysoPA(8:0/0:0); NAD; NADH; Octanoyl-CoA; PA(8:0/10:0); PG(16:0/16:0); Phosphate; Pyrophosphate; Water

Description:
Cardiolipin (CL) is an important component of the inner mitochondrial membrane where it constitutes about 20% of the total lipid composition. It is essential for the optimal function of numerous enzymes that are involved in mitochondrial energy metabolism (Wikipedia). Cardiolipin biosynthesis occurs mainly in the mitochondria, but there also exists an alternative synthesis route for CDP-diacylglycerol that takes place in the endoplasmic reticulum. This second route may supplement this pathway. All membrane-localized enzymes are coloured dark green in the image. First, dihydroxyacetone phosphate (or glycerone phosphate) from glycolysis is used by the cytosolic enzyme glycerol-3-phosphate dehydrogenase [NAD(+)] to synthesize sn-glycerol 3-phosphate. Second, the mitochondrial outer membrane enzyme glycerol-3-phosphate acyltransferase esterifies an acyl-group to the sn-1 position of sn-glycerol 3-phosphate to form 1-acyl-sn-glycerol 3-phosphate (lysophosphatidic acid or LPA). Third, the enzyme 1-acyl-sn-glycerol-3-phosphate acyltransferase converts LPA into phosphatidic acid (PA or 1,2-diacyl-sn-glycerol 3-phosphate) by esterifying an acyl-group to the sn-2 position of the glycerol backbone. PA is then transferred to the inner mitochondrial membrane to continue cardiolipin synthesis. Fourth, magnesium-dependent phosphatidate cytidylyltransferase catalyzes the conversion of PA into CDP-diacylglycerol. Fifth, CDP-diacylglycerol--glycerol-3-phosphate 3-phosphatidyltransferase synthesizes phosphatidylglycerophosphate (PGP). Sixth, phosphatidylglycerophosphatase and protein-tyrosine phosphatase dephosphorylates PGP to form phosphatidylglycerol (PG). Last, cardiolipin synthase catalyzes the synthesis of cardiolipin by transferring a phosphatidyl group from a second CDP-diacylglycerol to PG. It requires a divalent metal cation cofactor.

References:
PMID 16678169, PMID 21173190, PMID 22409430, PMID 18238778, PMID 16460752, PMID 24549054, PMID 7772607, PMID 14702039, PMID 17974005